Reactions with no subsystem in an organism or community that the file does not name
Subsystem of SRR9274568.asm1 (Gibbons-Lab/2021_microbiome_course_data), a genome-scale metabolic model of an organism or community that the file does not name. It holds 34 reactions and 21 genes.

1. Phosphoribosylaminoimidazole carboxylase (AIRCra)
   5-amino-1-(5-phospho-D-ribosyl)imidazole + ATP + CO2 + H2O -> 5-Carboxyamino-1-(5-phospho-D-ribosyl)imidazole + ADP + 2 H+ + Phosphate  (cytosol)
   Genes: k141_25_535

2. Phosphoribosylaminoimidazole carboxymutase (AIRCrb)
   5-Carboxyamino-1-(5-phospho-D-ribosyl)imidazole -> 5-amino-1-(5-phospho-D-ribosyl)imidazole-4-carboxylate  (cytosol)
   Genes: k141_25_534

3. Anthranilate synthase (NH3) (ANSN)
   Chorismate + Ammonia -> Anthranilate + H2O + Pyruvate  (cytosol)
   Genes: k141_23_25 and k141_25_45

4. Pyruvate acetaldehydetransferase (decarboxylating) (ACLSa_1)
   2 H+ + Pyruvate + Thiamine diphosphate -> 2-(alpha-Hydroxyethyl)thiamine diphosphate + CO2  (cytosol)
   Genes: k141_25_236 and k141_25_237

5. 2-aceto-2-hydroxybutanoate synthase (ACHBS2)
   2-(alpha-Hydroxyethyl)thiamine diphosphate + 2-Oxobutanoate -> (S)-2-Aceto-2-hydroxybutanoate + H+ + Thiamine diphosphate  (cytosol)
   Genes: k141_25_236 and k141_25_237

6. PDC
   2-(alpha-Hydroxyethyl)thiamine diphosphate <-> Acetaldehyde + Thiamine diphosphate  (cytosol)

7. Biomass reaction (Growth)
   0.000223 10-Formyltetrahydrofolate + 0.513689 L-Alanine + 0.000223 S-Adenosyl-L-methionine + 0.295792 L-Arginine + 0.241055 L-Asparagine + 0.241055 L-Aspartate + 54.1248 ATP + 0.005205 Calcium + 0.005205 Chloride + 0.000576 CoA + 0.0001 Co2+ + 0.133508 CTP + 0.000709 Copper + 0.09158 L-Cysteine + 0.026166 DATP + 0.027017 DCTP + 0.027017 DGTP + 0.026166 DTTP + 0.000223 FAD + 0.006715 Fe2+ + 0.007808 Iron (Fe3+) + 0.26316 L-Glutamine + 0.26316 L-Glutamate + 0.612638 Glycine + 0.215096 GTP + 48.6015 H2O + 0.094738 L-Histidine + 0.290529 L-Isoleucine + 0.195193 Potassium + 0.450531 L-Leucine + 0.343161 L-Lysine + 0.153686 L-Methionine + 0.008675 Magnesium + 0.000223 5,10-Methylenetetrahydrofolate + 0.000691 Manganese + 0.0001 Menaquinol 8 + 0.001831 NAD+ + 0.000447 NADP+ + 0.185265 L-Phenylalanine + 0.221055 L-Proline + 0.000223 Pyridoxal 5'-phosphate + 0.000223 Riboflavin C17H20N4O6 + 0.215792 L-Serine + 0.004338 Sulfate + 0.000223 5,6,7,8-Tetrahydrofolate + 0.000223 Thiamine diphosphate + 0.253687 L-Threonine + 0.056843 L-Tryptophan + 0.137896 L-Tyrosine + 0.1 Undecaprenyl-diphospho-N-acetylmuramoyl-(N-acetylglucosamine)-L-ala-D-glu-meso-2,6-diaminopimeloyl-D-ala-D-ala + 0.144104 UTP + 0.423162 L-Valine + 0.000341 Zinc -> 53.95 ADP + 53.95 H+ + 53.9457 Phosphate + 0.773903 Diphosphate  (cytosol)

8. Acetolactate synthase (ACLSb_1)
   2-(alpha-Hydroxyethyl)thiamine diphosphate + Pyruvate -> (S)-2-Acetolactate + H+ + Thiamine diphosphate  (cytosol)
   Genes: k141_25_236 and k141_25_237

9. L-asparaginase (ASNN_1)
   L-Asparagine + H2O -> L-Aspartate + H+ + Ammonia  (cytosol)
   Genes: k141_22_318

10. CTP synthase (NH3) (CTPS1_2)
   ATP + Ammonia + UTP -> ADP + CTP + H+ + Phosphate  (cytosol)
   Genes: k141_12_99

11. Cysteine lyase (nadph) (CYSLY3)
   L-Cysteine + H+ + NADPH -> L-Alanine + Hydrogen sulfide + NADP+  (cytosol)
   Genes: k141_12_103

12. FGFT
   N2-Formyl-N1-(5-phospho-D-ribosyl)glycinamide + 2 H+ + 5,6,7,8-Tetrahydrofolate -> N1-(5-Phospho-D-ribosyl)glycinamide + H2O + 5,10-Methenyltetrahydrofolate  (cytosol)
   Genes: k141_25_545

13. Flavodoxin reductase (NADPH) (FLDR), EC 1.19.1.1
   Flavodoxin (oxidized) - obsolete + H+ + NADPH -> Flavodoxin (reduced) - obsolete + NADP+  (cytosol)

14. Glutamine synthetase (GLNS_1)
   ATP + L-Glutamate + Ammonia -> ADP + L-Glutamine + Phosphate  (cytosol)
   Genes: k141_22_54

15. Glutamyl tRNA synthetase (GLUTRS_2)
   ATP + L-Glutamate + TRNA (Glu) -> AMP + L-Glutamyl-tRNA(Glu) + Diphosphate  (cytosol)
   Genes: k141_25_192

16. Glycine oxidase (GOX)
   Glycine + H2O + O2 -> Glyoxylate + Hydrogen peroxide + H+ + Ammonia  (cytosol)
   Genes: k141_25_104

17. Carboxylic acid dissociation (H2CO3D2)
   H+ + Bicarbonate <-> Carbonic acid  (cytosol)
   Genes: none (spontaneous)

18. Histidinol dehydrogenase (HISTDa_1)
   L-Histidinol + NAD+ -> 2 H+ + L-Histidinal + NADH  (cytosol)
   Genes: k141_22_259

19. Histidinal dehydrogenase (HISTDb_1)
   H2O + L-Histidinal + NAD+ -> H+ + L-Histidine + NADH  (cytosol)
   Genes: k141_22_259

20. 2C-methyl-D-erythritol 2,4 cyclodiphosphate dehydratase (FRDX) (MECDPDH3_syn)
   2-C-methyl-D-erythritol 2,4-cyclodiphosphate + 2 Reduced ferredoxin + H+ -> 2 Oxidized ferredoxin + 1-hydroxy-2-methyl-2-(E)-butenyl 4-diphosphate + H2O  (cytosol)
   Genes: k141_22_301

21. Metb1 (rev) (METB2)
   O Acetyl L homoserine + L-Cysteine <-> Acetate + L-Cystathionine + H+  (cytosol)
   Genes: k141_25_525

22. Phosphonate hydrogenase (periplasm) (PPTHpp)
   H2O + Phosphonate -> Hydrogen + Phosphate  (periplasm)
   Genes: k141_7_31

23. L-threonine deaminase (THRD_L_1)
   L-Threonine -> 2-Oxobutanoate + H+ + Ammonia  (cytosol)
   Genes: k141_28_2

24. Tryptophan synthase (TRPS3_1)
   C'-(3-Indolyl)-glycerol 3-phosphate -> Glyceraldehyde 3-phosphate + Indole  (cytosol)
   Genes: k141_23_23 and k141_23_24

25. Tryptophan synthase (TRPS2_1)
   Indole + L-Serine <-> H2O + L-Tryptophan  (cytosol)
   Genes: k141_23_23 and k141_23_24

26. Aromatic amino acid aminotransferase phenylalanine (araphe3)
   Indolepyruvate + L-Phenylalanine <-> Phenylpyruvate + L-Tryptophan  (cytosol)
   Genes: k141_25_261

27. Aromatic amino acid aminotransferase phenylalanine (araphe1)
   4-Methyl-2-oxopentanoate + L-Phenylalanine <-> L-Leucine + Phenylpyruvate  (cytosol)
   Genes: k141_25_261

28. Aromatic amino acid aminotransferase tryptophan (aratry1)
   4-Methyl-2-oxopentanoate + L-Tryptophan <-> Indolepyruvate + L-Leucine  (cytosol)
   Genes: k141_25_261

29. Aromatic amino acid aminotransferase tryptophan (aratry2)
   (S)-3-Methyl-2-oxopentanoate + L-Tryptophan <-> L-Isoleucine + Indolepyruvate  (cytosol)
   Genes: k141_25_261

30. Aromatic amino acid aminotransferase phenylalanine (araphe2)
   (S)-3-Methyl-2-oxopentanoate + L-Phenylalanine <-> L-Isoleucine + Phenylpyruvate  (cytosol)
   Genes: k141_25_261

31. Aromatic amino acid aminotransferase tyrosine (aratyr2)
   (S)-3-Methyl-2-oxopentanoate + L-Tyrosine <-> 3-(4-Hydroxyphenyl)pyruvate + L-Isoleucine  (cytosol)
   Genes: k141_25_261

32. Aromatic amino acid aminotransferase tyrosine (aratyr1)
   4-Methyl-2-oxopentanoate + L-Tyrosine <-> 3-(4-Hydroxyphenyl)pyruvate + L-Leucine  (cytosol)
   Genes: k141_25_261

33. Aromatic amino acid aminotransferase tyrosine (aratyr3)
   Phenylpyruvate + L-Tyrosine <-> 3-(4-Hydroxyphenyl)pyruvate + L-Phenylalanine  (cytosol)
   Genes: k141_25_261

34. Aromatic amino acid aminotransferase tyrosine (aratyr4)
   Indolepyruvate + L-Tyrosine <-> 3-(4-Hydroxyphenyl)pyruvate + L-Tryptophan  (cytosol)
   Genes: k141_25_261

Genes: k141_25_236, k141_25_237, k141_25_535, k141_25_534, k141_23_25, k141_25_45, k141_22_318, k141_12_99, k141_12_103, k141_25_545, k141_22_54, k141_25_192, k141_25_104, k141_22_259, k141_22_301, k141_25_525, k141_7_31, k141_28_2, k141_23_23, k141_23_24, k141_25_261